Tyrosine metabolism in Thermobaculum terrenum (strain ATCC BAA-798 / YNP1)
Subsystem of Path2Models BMID000000141344, a genome-scale metabolic model of Thermobaculum terrenum (strain ATCC BAA-798 / YNP1). It holds 7 reactions and 8 genes.
The model assigns no subsystems; reactions are grouped by the KEGG pathway of their KEGG reaction, so a group may be only a fragment of its pathway. Arrows are two-way because the pipeline did not curate directions.

reaction | equation | compartment | EC | gene rule | PMID
MNXR32524_i: L-tyrosine:2-oxoglutarate aminotransferase | 2-oxoglutarate + L-tyrosine zwitterion ⇌ 3-(4-hydroxyphenyl)pyruvate + L-glutamate | intracellular | 2.6.1.1, 2.6.1.5, 2.6.1.57, 2.6.1.9 | Tter_0256 or Tter_0660 | -
MNXR14134_i: L-Tyrosine:oxygen oxidoreductase (deaminating) | H(+) + H2O + dioxygen + L-tyrosine zwitterion ⇌ H(+) + NH4(+) + 3-(4-hydroxyphenyl)pyruvate + hydrogen peroxide | intracellular | 1.4.3.2 | Tter_0256 or Tter_0660 | -
MNXR18726_i: L-tyrosine:pyruvate aminotransferase | pyruvate + L-tyrosine zwitterion ⇌ 3-(4-hydroxyphenyl)pyruvate + L-alanine zwitterion | intracellular | 2.6.1.58 | Tter_0256 or Tter_0660 | -
MNXR59271_i: 4-hydroxy-2-oxo-heptandioate succinate semialdehyde-lyase (pyruvate-forming) | 4-oxobutanoate + pyruvate ⇌ 4-hydroxy-2-ketopimelate | intracellular | 4.1.2.-, 4.1.2.n4 | Tter_2181 | -
MNXR2339_i: 4-fumarylacetoacetate fumarylhydrolase | H2O + 4-fumarylacetoacetate(2-) ⇌ H(+) + acetoacetate + fumarate(2-) | intracellular | 3.7.1.2 | MetaCyc_GHMJ_275_MONOMER | -
MNXR111_i: 3,4-dihydroxyphenylethyleneglycol:NAD+ oxidoreductase | 3,4-dihydroxyphenylethyleneglycol + NAD(+) ⇌ H(+) + NADH(2-) + 3,4-dihydroxymandelaldehyde | intracellular | 1.1.1.1 | Tter_0303 or MetaCyc_GHMJ_2315_MONOMER or MetaCyc_GHMJ_854_MONOMER or MetaCyc_GHMJ_1336_MONOMER | -
MNXR15629_i: 4-Hydroxyphenylethanol:NAD+ oxidoreductase | H(+) + NADH(2-) + (4-hydroxyphenyl)acetaldehyde ⇌ 2-(4-hydroxyphenyl)ethanol + NAD(+) | intracellular | 1.1.1.1, 1.1.1.90 | MetaCyc_GHMJ_2315_MONOMER or MetaCyc_GHMJ_854_MONOMER or MetaCyc_GHMJ_1336_MONOMER | -